Thiamine metabolism in Butyrivibrio fibrisolvens 16/4
Subsystem of AGORA 1.03 Butyrivibrio fibrisolvens 16/4, a genome-scale metabolic model of Butyrivibrio fibrisolvens 16/4. It holds 7 reactions and 13 genes.

1. 4-amino-5-hydroxymethyl-2-methylpyrimidine synthetase (AHMMPS)
   5-amino-1-(5-phospho-D-ribosyl)imidazole + H2O → 4-Amino-5-hydroxymethyl-2-methylpyrimidine + glycolaldehyde + 0.5 O2 + phosphate  (cytosol)
   Genes: 657324.3.peg.2182

2. hydroxymethylpyrimidine kinase (ATP) (HMPK1), EC 2.7.1.49
   4-Amino-5-hydroxymethyl-2-methylpyrimidine + ATP → 4-Amino-2-methyl-5-phosphomethylpyrimidine + ADP + H+  (cytosol)
   Genes: 657324.3.peg.2190

3. phosphomethylpyrimidine kinase (PMPK), EC 2.7.4.7
   4-Amino-2-methyl-5-phosphomethylpyrimidine + ATP → 2-Methyl-4-amino-5-hydroxymethylpyrimidine diphosphate + ADP  (cytosol)
   Genes: 657324.3.peg.2190

4. thiamine-phosphate diphosphorylase (TMPPP), EC 2.5.1.3
   2-Methyl-4-amino-5-hydroxymethylpyrimidine diphosphate + 4-Methyl-5-(2-phosphoethyl)-thiazole + H+ → Diphosphate + Thiamin monophosphate  (cytosol)
   Genes: 657324.3.peg.2191

5. 4-amino-2-methyl-5-phosphomethylpyrimidine synthetase (AMPMS2)
   5-amino-1-(5-phospho-D-ribosyl)imidazole + H2O + NAD+ → 4-Amino-2-methyl-5-phosphomethylpyrimidine + 2 Formate + 3 H+ + NADH  (cytosol)
   Genes: 657324.3.peg.2182

6. thiazole phosphate synthesis (THZPSN)
   ATP + L-cysteine + 1-deoxy-D-xylulose 5-phosphate + L-tyrosine → 4-Hydroxy-benzyl alcohol + 4-Methyl-5-(2-phosphoethyl)-thiazole + L-alanine + AMP + CO2 + H2O + H+ + Diphosphate  (cytosol)
   Genes: (657324.3.peg.1002 and 657324.3.peg.1188 and 657324.3.peg.1523 and 657324.3.peg.1524 and 657324.3.peg.1525 and 657324.3.peg.2183 and 657324.3.peg.2184 and 657324.3.peg.2185 and 657324.3.peg.946) or (657324.3.peg.1002 and 657324.3.peg.1188 and 657324.3.peg.1525 and 657324.3.peg.2183 and 657324.3.peg.2184) or (657324.3.peg.1002 and 657324.3.peg.1525 and 657324.3.peg.2183 and 657324.3.peg.2184 and 657324.3.peg.946)

7. Thiamin Pyrophosphokinase (Ec 2.7.6.2) (TMDPK)
   ATP + Thiamin → AMP + H+ + Thiamine diphosphate  (cytosol)
   Genes: 657324.3.peg.694